Pathway: Tyrosine metabolism - Bacillus amyloliquefaciens LFB112
KEGG pathway bamf00350
Organism: Bacillus amyloliquefaciens LFB112 (Prokaryotes > Bacteria > Bacilli > Bacillus)
The steps and any description are KEGG's general ones. This genome's genes are matched to them by orthology.
Class: Metabolism > Amino acid metabolism

Reactions
  L-Tyrosine <=> 3-(4-Hydroxyphenyl)pyruvate. L-Tyrosine + 2-Oxoglutarate <=> 3-(4-Hydroxyphenyl)pyruvate + L-Glutamate (R00734, EC 2.6.1.1, 2.6.1.9). Catalysed by aspartate aminotransferase: U722_11215; histidinol-phosphate aminotransferase: U722_11345; aspartate aminotransferase: U722_04945.
  4-Hydroxyphenylacetate => 3,4-Dihydroxyphenylacetate. 4-Hydroxyphenylacetate + Oxygen + NADH + H+ <=> 3,4-Dihydroxyphenylacetate + NAD+ + H2O (R02698, EC 1.14.14.9). Catalysed by 4-hydroxyphenylacetate 3-monooxygenase: U722_01355.
  Succinate semialdehyde => Succinate. Succinate semialdehyde + NAD+ + H2O <=> Succinate + NADH + H+ (R00713, EC 1.2.1.16). Catalysed by succinate-semialdehyde dehydrogenase / glutarate-semialdehyde dehydrogenase: gabD (U722_02110).
  Succinate semialdehyde => Succinate. Succinate semialdehyde + NADP+ + H2O <=> Succinate + NADPH + H+ (R00714, EC 1.2.1.16, 1.2.1.79). Catalysed by succinate-semialdehyde dehydrogenase / glutarate-semialdehyde dehydrogenase: gabD.
  3-Hydroxyphenylacetate => 3,4-Dihydroxyphenylacetate. 3-Hydroxyphenylacetate + Oxygen + NADH + H+ <=> 3,4-Dihydroxyphenylacetate + NAD+ + H2O (R03299, EC 1.14.14.9). Catalysed by 4-hydroxyphenylacetate 3-monooxygenase: U722_01355.
  3,4-Dihydroxyphenylethyleneglycol <=> 3,4-Dihydroxymandelaldehyde. 3,4-Dihydroxyphenylethyleneglycol + NAD+ <=> 3,4-Dihydroxymandelaldehyde + NADH + H+ (R04880, EC 1.1.1.1). Catalysed by S-(hydroxymethyl)glutathione dehydrogenase / alcohol dehydrogenase: U722_01820, U722_02915; alcohol dehydrogenase, propanol-preferring: adhP (U722_09225).
